One subsystem of AGORA 1.03 Mesorhizobium loti MAFF303099, a genome-scale metabolic model of Mesorhizobium loti MAFF303099: 11 reactions and 29 genes.

reaction | equation | compartment | EC | gene rule | PMID
Alanine dehydrogenase (EC 1.4.1.1) | L-alanine + Water + Nicotinamide adenine dinucleotide ⇌ proton + Nicotinamide adenine dinucleotide - reduced + Ammonium + pyruvate | cytosol | - | g.571.peg.1321 or g.571.peg.6722 | -
ala-L[c]:3-oxopropanoate aminotransferase | 2-methyl-3-oxopropanoate + L-alanine ⇌ (S)-3-aminoisobutyric acid + pyruvate | cytosol | - | g.571.peg.186 or g.571.peg.4410 or g.571.peg.7080 | -
Alanine Racemase | L-alanine ⇌ D-alanine | cytosol | 5.1.1.1 | 266835.1.peg.3080 or 266835.1.peg.4854 or 266835.1.peg.7045 | -
D-alanine--D-alanine ligase (EC 6.3.2.4) | 2 D-alanine + ATP → ADP + D-Alanyl-D-alanine + proton + hydrogenphosphate | cytosol | - | unknown gene | -
D-Amino acid dehydrogenase | D-alanine + Flavin adenine dinucleotide oxidized + Water → Flavin adenine dinucleotide reduced + Ammonium + pyruvate | cytosol | 1.4.99.1 | g.571.peg.6243 or g.571.peg.6317 or g.571.peg.4736 or g.571.peg.2948 or g.571.peg.2044 or g.571.peg.3272 | -
N-Acetyl-L-Aspartate Amidohydrolase | N-acetyl-L-aspartate(2-) + Water → acetate + L-aspartate(1-) | cytosol | 3.5.1.14, 3.5.1.15 | g.571.peg.3913 | -
argininosuccinate synthase, reversible | L-aspartate(1-) + ATP + L-citrulline ⇌ AMP + N(omega)-(L-Arginino)succinate + proton + Diphosphate | cytosol | - | 266835.1.peg.3357 | -
Argininosuccinate Lyase | N(omega)-(L-Arginino)succinate ⇌ L-argininium(1+) + Fumarate | cytosol | 4.3.2.1 | 266835.1.peg.2698 or 266835.1.peg.6922 | -
Asparagine Synthase (Glutamine-Hydrolysing) | L-aspartate(1-) + ATP + L-glutamine + Water → AMP + L-asparagine + L-glutamate(1-) + proton + Diphosphate | cytosol | 6.3.5.4 | 266835.1.peg.4054 or 266835.1.peg.4577 or 266835.1.peg.5294 or 266835.1.peg.5303 | -
Aspartate Transaminase | 2-Oxoglutarate + L-aspartate(1-) ⇌ L-glutamate(1-) + Oxaloacetate | cytosol | 2.6.1.1 | 266835.1.peg.1967 or 266835.1.peg.313 or 266835.1.peg.4573 or 266835.1.peg.6829 or 266835.1.peg.6832 or 266835.1.peg.735 | -
L-aspartase | L-aspartate(1-) → Fumarate + Ammonium | cytosol | 4.3.1.1 | 266835.1.peg.2643 | -

Subsystem: Alanine and aspartate metabolism